A KEGG organism pathway
Organism: Dichomitus squalens (Eukaryotes > Fungi > Basidiomycetes > Agaricomycetes) (part 1 of 3)
The steps and any description are KEGG's general ones. This genome's genes are matched to them by orthology.

[Reaction sequence 1]
(1) Pyruvate <=> (S)-2-Acetolactate. (S)-2-Acetolactate + CO2 <=> 2 Pyruvate (R00226, EC 2.2.1.6). Catalysed by acetolactate synthase I/II/III large subunit: DICSQDRAFT_132353; acetolactate synthase I/III small subunit: DICSQDRAFT_91925.
(2) (S)-2-Acetolactate <=> 3-Hydroxy-3-methyl-2-oxobutanoic acid (R05071, EC 1.1.1.86). Catalysed by ketol-acid reductoisomerase: DICSQDRAFT_133274.
(3) 3-Hydroxy-3-methyl-2-oxobutanoic acid <=> (R)-2,3-Dihydroxy-3-methylbutanoate. (R)-2,3-Dihydroxy-3-methylbutanoate + NADP+ <=> 3-Hydroxy-3-methyl-2-oxobutanoic acid + NADPH + H+ (R04440, EC 1.1.1.86). Catalysed by ketol-acid reductoisomerase: DICSQDRAFT_133274.
* Alternative to steps 2-3: (S)-2-Acetolactate => (R)-2,3-Dihydroxy-3-methylbutanoate. (R)-2,3-Dihydroxy-3-methylbutanoate + NADP+ <=> (S)-2-Acetolactate + NADPH + H+ (R04439, EC 1.1.1.86). Catalysed by ketol-acid reductoisomerase: DICSQDRAFT_133274.
(4) (R)-2,3-Dihydroxy-3-methylbutanoate <=> 3-Methyl-2-oxobutanoic acid. (R)-2,3-Dihydroxy-3-methylbutanoate <=> 3-Methyl-2-oxobutanoic acid + H2O (R04441, EC 4.2.1.9). Catalysed by dihydroxy-acid dehydratase: DICSQDRAFT_133181, DICSQDRAFT_134898.
(5) 3-Methyl-2-oxobutanoic acid <=> L-Valine. L-Valine + 2-Oxoglutarate <=> 3-Methyl-2-oxobutanoic acid + L-Glutamate (R01214, EC 2.6.1.42). Catalysed by branched-chain amino acid aminotransferase: DICSQDRAFT_130786.
(6) New starting compound: 2-Oxobutanoate <=> (S)-2-Aceto-2-hydroxybutanoate. Pyruvate + 2-Oxobutanoate <=> (S)-2-Aceto-2-hydroxybutanoate + CO2 (R08648, EC 2.2.1.6). Catalysed by acetolactate synthase I/II/III large subunit: DICSQDRAFT_132353; acetolactate synthase I/III small subunit: DICSQDRAFT_91925.
(7) (S)-2-Aceto-2-hydroxybutanoate <=> (R)-3-Hydroxy-3-methyl-2-oxopentanoate (R05069, EC 1.1.1.86). Catalysed by ketol-acid reductoisomerase: DICSQDRAFT_133274.
(8) (R)-3-Hydroxy-3-methyl-2-oxopentanoate <=> (R)-2,3-Dihydroxy-3-methylpentanoate. (R)-2,3-Dihydroxy-3-methylpentanoate + NADP+ <=> (R)-3-Hydroxy-3-methyl-2-oxopentanoate + NADPH + H+ (R05068, EC 1.1.1.86). Catalysed by ketol-acid reductoisomerase: DICSQDRAFT_133274.
(9) (R)-2,3-Dihydroxy-3-methylpentanoate <=> (S)-3-Methyl-2-oxopentanoic acid. (R)-2,3-Dihydroxy-3-methylpentanoate <=> (S)-3-Methyl-2-oxopentanoic acid + H2O (R05070, EC 4.2.1.9). Catalysed by dihydroxy-acid dehydratase: DICSQDRAFT_133181, DICSQDRAFT_134898.
(10) (S)-3-Methyl-2-oxopentanoic acid <=> L-Isoleucine. L-Isoleucine + 2-Oxoglutarate <=> (S)-3-Methyl-2-oxopentanoic acid + L-Glutamate (R02199, EC 2.6.1.42). Catalysed by branched-chain amino acid aminotransferase: DICSQDRAFT_130786.

[Reaction sequence 2]
(1) Glycine <=> 5-Aminolevulinate. Succinyl-CoA + Glycine <=> 5-Aminolevulinate + CoA + CO2 (R00830, EC 2.3.1.37). Catalysed by 5-aminolevulinate synthase: DICSQDRAFT_57308.
(2) 5-Aminolevulinate <=> Porphobilinogen. 2 5-Aminolevulinate <=> Porphobilinogen + 2 H2O (R00036, EC 4.2.1.24). Catalysed by porphobilinogen synthase: DICSQDRAFT_51069.
(3) Porphobilinogen <=> Hydroxymethylbilane. 4 Porphobilinogen + H2O <=> Hydroxymethylbilane + 4 Ammonia (R00084, EC 2.5.1.61). Catalysed by hydroxymethylbilane synthase: DICSQDRAFT_110089, DICSQDRAFT_66851.
(4) Hydroxymethylbilane <=> Uroporphyrinogen III. Hydroxymethylbilane <=> Uroporphyrinogen III + H2O (R03165, EC 4.2.1.75). Catalysed by uroporphyrinogen-III synthase: DICSQDRAFT_72538.
(5) Uroporphyrinogen III <=> Coproporphyrinogen III. Uroporphyrinogen III <=> Coproporphyrinogen III + 4 CO2 (R03197, EC 4.1.1.37). Catalysed by uroporphyrinogen decarboxylase: DICSQDRAFT_103470.
(6) Coproporphyrinogen III <=> Protoporphyrinogen IX. Coproporphyrinogen III + Oxygen <=> Protoporphyrinogen IX + 2 CO2 + 2 H2O (R03220, EC 1.3.3.3). Catalysed by coproporphyrinogen III oxidase: DICSQDRAFT_139946, DICSQDRAFT_170730, DICSQDRAFT_182934.
(7) Protoporphyrinogen IX <=> Protoporphyrin. Protoporphyrinogen IX + 3 Oxygen <=> Protoporphyrin + 3 Hydrogen peroxide (R03222, EC 1.3.3.4). Catalysed by protoporphyrinogen/coproporphyrinogen III oxidase: DICSQDRAFT_62727.
(8) Protoporphyrin <=> Heme. Protoporphyrin + Fe2+ <=> Heme + 2 H+ (R00310, EC 4.98.1.1). Catalysed by protoporphyrin/coproporphyrin ferrochelatase: DICSQDRAFT_67583.

[Reaction sequence 3]
(1) Phosphoenolpyruvate + D-Erythrose 4-phosphate <=> 2-Dehydro-3-deoxy-D-arabino-heptonate 7-phosphate. Phosphoenolpyruvate + D-Erythrose 4-phosphate + H2O <=> 2-Dehydro-3-deoxy-D-arabino-heptonate 7-phosphate + Orthophosphate (R01826, EC 2.5.1.54). Catalysed by 3-deoxy-7-phosphoheptulonate synthase: DICSQDRAFT_104485, DICSQDRAFT_56084, DICSQDRAFT_63609.
(2) 2-Dehydro-3-deoxy-D-arabino-heptonate 7-phosphate <=> 3-Dehydroquinate. 2-Dehydro-3-deoxy-D-arabino-heptonate 7-phosphate <=> 3-Dehydroquinate + Orthophosphate (R03083, EC 4.2.3.4). Catalysed by pentafunctional AROM polypeptide: DICSQDRAFT_155103.
(3) 3-Dehydroquinate <=> 3-Dehydroshikimate. 3-Dehydroquinate <=> 3-Dehydroshikimate + H2O (R03084, EC 4.2.1.10). Catalysed by pentafunctional AROM polypeptide: DICSQDRAFT_155103.
(4) 3-Dehydroshikimate <=> Shikimate. Shikimate + NADP+ <=> 3-Dehydroshikimate + NADPH + H+ (R02413, EC 1.1.1.25). Catalysed by pentafunctional AROM polypeptide: DICSQDRAFT_155103.
(5) Shikimate <=> Shikimate 3-phosphate. ATP + Shikimate <=> ADP + Shikimate 3-phosphate (R02412, EC 2.7.1.71). Catalysed by pentafunctional AROM polypeptide: DICSQDRAFT_155103.
(6) Shikimate 3-phosphate <=> 5-O-(1-Carboxyvinyl)-3-phosphoshikimate. Phosphoenolpyruvate + Shikimate 3-phosphate <=> Orthophosphate + 5-O-(1-Carboxyvinyl)-3-phosphoshikimate (R03460, EC 2.5.1.19). Catalysed by pentafunctional AROM polypeptide: DICSQDRAFT_155103.
(7) 5-O-(1-Carboxyvinyl)-3-phosphoshikimate <=> Chorismate. 5-O-(1-Carboxyvinyl)-3-phosphoshikimate <=> Chorismate + Orthophosphate (R01714, EC 4.2.3.5). Catalysed by chorismate synthase: DICSQDRAFT_172622.

[Reaction sequence 4]
(1) Acetyl-CoA + Oxaloacetate <=> Citrate. Citrate + CoA <=> Acetyl-CoA + H2O + Oxaloacetate (R00351, EC 2.3.3.1, 2.3.3.5). Catalysed by citrate synthase: DICSQDRAFT_153089, DICSQDRAFT_184143, DICSQDRAFT_97602.
(2) Citrate <=> cis-Aconitate. Citrate <=> cis-Aconitate + H2O (R01325, EC 4.2.1.3). Catalysed by aconitate hydratase: DICSQDRAFT_69370.
(3) cis-Aconitate <=> Isocitrate. Isocitrate <=> cis-Aconitate + H2O (R01900, EC 4.2.1.3). Catalysed by aconitate hydratase: DICSQDRAFT_69370.
(4) Isocitrate <=> Glyoxylate. Isocitrate <=> Succinate + Glyoxylate (R00479, EC 4.1.3.1). Catalysed by isocitrate/methylisocitrate lyase: DICSQDRAFT_112226, DICSQDRAFT_151488.
(5) Acetyl-CoA + Glyoxylate <=> (S)-Malate. (S)-Malate + CoA <=> Acetyl-CoA + H2O + Glyoxylate (R00472, EC 2.3.3.9). Catalysed by malate synthase: DICSQDRAFT_79688.
(6) (S)-Malate <=> Oxaloacetate. (S)-Malate + NAD+ <=> Oxaloacetate + NADH + H+ (R00342, EC 1.1.1.37). Catalysed by malate dehydrogenase: DICSQDRAFT_154320, DICSQDRAFT_57359.

[Reaction sequence 5]
(1) 3-Methyl-2-oxobutanoic acid + Acetyl-CoA <=> alpha-Isopropylmalate. alpha-Isopropylmalate + CoA <=> Acetyl-CoA + 3-Methyl-2-oxobutanoic acid + H2O (R01213, EC 2.3.3.13). Catalysed by 2-isopropylmalate synthase: DICSQDRAFT_165929.
(2) alpha-Isopropylmalate <=> (2R,3S)-3-Isopropylmalate. alpha-Isopropylmalate <=> 2-Isopropylmaleate + H2O (R03968, EC 4.2.1.33). Catalysed by 3-isopropylmalate dehydratase: DICSQDRAFT_135275. Then: (2R,3S)-3-Isopropylmalate <=> 2-Isopropylmaleate + H2O (R04001, EC 4.2.1.33). Catalysed by 3-isopropylmalate dehydratase: DICSQDRAFT_135275.
(3) (2R,3S)-3-Isopropylmalate => 4-Methyl-2-oxopentanoate. (2R,3S)-3-Isopropylmalate + NAD+ <=> (2S)-2-Isopropyl-3-oxosuccinate + NADH + H+ (R04426, EC 1.1.1.85). Catalysed by 3-isopropylmalate dehydrogenase: DICSQDRAFT_85316. Then: 4-Methyl-2-oxopentanoate + CO2 <=> (2S)-2-Isopropyl-3-oxosuccinate (R01652). Non-enzymatic.

[Reaction sequence 6]
(1) Dimethylallyl diphosphate + Isopentenyl diphosphate <=> Geranyl diphosphate. Dimethylallyl diphosphate + Isopentenyl diphosphate <=> Diphosphate + Geranyl diphosphate (R01658, EC 2.5.1.1). Catalysed by farnesyl diphosphate synthase: DICSQDRAFT_109488, DICSQDRAFT_113606, DICSQDRAFT_140688, DICSQDRAFT_141060, DICSQDRAFT_184036; geranylgeranyl diphosphate synthase, type III: DICSQDRAFT_141429.
(2) Geranyl diphosphate + Isopentenyl diphosphate <=> trans,trans-Farnesyl diphosphate. Geranyl diphosphate + Isopentenyl diphosphate <=> Diphosphate + trans,trans-Farnesyl diphosphate (R02003, EC 2.5.1.10). Catalysed by farnesyl diphosphate synthase: DICSQDRAFT_109488, DICSQDRAFT_113606, DICSQDRAFT_140688, DICSQDRAFT_141060, DICSQDRAFT_184036; geranylgeranyl diphosphate synthase, type III: DICSQDRAFT_141429.
(3) trans,trans-Farnesyl diphosphate + Isopentenyl diphosphate <=> Geranylgeranyl diphosphate. trans,trans-Farnesyl diphosphate + Isopentenyl diphosphate <=> Diphosphate + Geranylgeranyl diphosphate (R02061, EC 2.5.1.29). Catalysed by geranylgeranyl diphosphate synthase, type III: DICSQDRAFT_141429.

[Reaction sequence 7 (genes listed for only part of it)]
(1) trans,trans-Farnesyl diphosphate <=> Presqualene diphosphate. 2 trans,trans-Farnesyl diphosphate <=> Diphosphate + Presqualene diphosphate (R00702, EC 2.5.1.21). Catalysed by farnesyl-diphosphate farnesyltransferase: DICSQDRAFT_125356.
(2) Presqualene diphosphate <=> Squalene. Presqualene diphosphate + NADPH + H+ <=> Diphosphate + Squalene + NADP+ (R02872, EC 2.5.1.21). Catalysed by farnesyl-diphosphate farnesyltransferase: DICSQDRAFT_125356.
(3) Squalene <=> (S)-2,3-Epoxysqualene. Squalene + Oxygen + [Reduced NADPH---hemoprotein reductase] <=> (S)-2,3-Epoxysqualene + [Oxidized NADPH---hemoprotein reductase] + H2O (R02874, EC 1.14.14.17). Catalysed by squalene monooxygenase: DICSQDRAFT_59311.
(4) (S)-2,3-Epoxysqualene <=> Lanosterol. Reaction R03199. No gene is listed for this step.
(5) Lanosterol <=> 4,4-Dimethyl-5alpha-cholesta-8,14,24-trien-3beta-ol. Lanosterol + 3 [Reduced NADPH---hemoprotein reductase] + 3 Oxygen <=> 4,4-Dimethyl-5alpha-cholesta-8,14,24-trien-3beta-ol + Formate + 3 [Oxidized NADPH---hemoprotein reductase] + 4 H2O (R05640, EC 1.14.14.154). Catalysed by sterol 14alpha-demethylase: DICSQDRAFT_124779, DICSQDRAFT_147974.
(6) 4,4-Dimethyl-5alpha-cholesta-8,14,24-trien-3beta-ol <=> 14-Demethyllanosterol. 14-Demethyllanosterol + NADP+ <=> 4,4-Dimethyl-5alpha-cholesta-8,14,24-trien-3beta-ol + NADPH + H+ (R05639, EC 1.3.1.70). Catalysed by Delta14-sterol reductase: DICSQDRAFT_179308.
(7) 14-Demethyllanosterol <=> 4alpha-Methylzymosterol-4-carboxylate. 14-Demethyllanosterol + 6 Ferrocytochrome b5 + 3 Oxygen + 6 H+ <=> 4alpha-Methylzymosterol-4-carboxylate + 6 Ferricytochrome b5 + 4 H2O (R07509, EC 1.14.18.9). Catalysed by methylsterol monooxygenase: DICSQDRAFT_61779.
(8) 4alpha-Methylzymosterol-4-carboxylate <=> 3-Keto-4-methylzymosterol. 4alpha-Methylzymosterol-4-carboxylate + NADP+ <=> 3-Keto-4-methylzymosterol + NADPH + H+ + CO2 (R07494, EC 1.1.1.170). Catalysed by sterol-4alpha-carboxylate 3-dehydrogenase (decarboxylating): DICSQDRAFT_56128.
(9) 3-Keto-4-methylzymosterol <=> 4alpha-Methylzymosterol. 3-Keto-4-methylzymosterol + NADPH + H+ <=> 4alpha-Methylzymosterol + NADP+ (R07495, EC 1.1.1.270). Catalysed by 3-keto steroid reductase: DICSQDRAFT_162108, DICSQDRAFT_88133.
(10) 4alpha-Methylzymosterol <=> 4alpha-Carboxy-5alpha-cholesta-8,24-dien-3beta-ol. 4alpha-Methylzymosterol + 6 Ferrocytochrome b5 + 3 Oxygen + 6 H+ <=> 4alpha-Carboxy-5alpha-cholesta-8,24-dien-3beta-ol + 6 Ferricytochrome b5 + 4 H2O (R12403, EC 1.14.18.9). Catalysed by methylsterol monooxygenase: DICSQDRAFT_61779.
(11) 4alpha-Carboxy-5alpha-cholesta-8,24-dien-3beta-ol <=> Zymosterone. 4alpha-Carboxy-5alpha-cholesta-8,24-dien-3beta-ol + NADP+ <=> Zymosterone + NADPH + H+ + CO2 (R12404, EC 1.1.1.170). Catalysed by sterol-4alpha-carboxylate 3-dehydrogenase (decarboxylating): DICSQDRAFT_56128.
(12) Zymosterone <=> Zymosterol. Zymosterone + NADPH + H+ <=> Zymosterol + NADP+ (R12405, EC 1.1.1.270). Catalysed by 3-keto steroid reductase: DICSQDRAFT_162108, DICSQDRAFT_88133.
(13) Zymosterol <=> Fecosterol. S-Adenosyl-L-methionine + Zymosterol <=> S-Adenosyl-L-homocysteine + Fecosterol (R04427, EC 2.1.1.41). Catalysed by sterol 24-C-methyltransferase: DICSQDRAFT_141756.
(14) Fecosterol <=> Episterol (R07497). Catalysed by C-8 sterol isomerase: DICSQDRAFT_147751.
(15) Episterol <=> 5-Dehydroepisterol. Episterol + 2 Ferrocytochrome b5 + Oxygen + 2 H+ <=> 5-Dehydroepisterol + 2 Ferricytochrome b5 + 2 H2O (R07491, EC 1.14.19.20). Catalysed by Delta7-sterol 5-desaturase: DICSQDRAFT_166781.
(16) 5-Dehydroepisterol <=> Ergosta-5,7,22,24(28)-tetraen-3beta-ol. 5-Dehydroepisterol + NADPH + H+ + Oxygen <=> Ergosta-5,7,22,24(28)-tetraen-3beta-ol + NADP+ + 2 H2O (R07506, EC 1.14.19.41). Catalysed by sterol 22-desaturase: DICSQDRAFT_66936.
(17) Ergosta-5,7,22,24(28)-tetraen-3beta-ol <=> Ergosterol. Ergosterol + NADP+ <=> Ergosta-5,7,22,24(28)-tetraen-3beta-ol + NADPH + H+ (R05641, EC 1.3.1.71). Catalysed by Delta24(24(1))-sterol reductase: DICSQDRAFT_100750.
(18) Ergosterol => Vitamin D2. Ergosterol + hn <=> Vitamin D2 (R03677). Non-enzymatic.

[Reaction sequence 8 (genes listed for only part of it)]
(1) 5-Phospho-alpha-D-ribose 1-diphosphate <=> 1-(5-Phospho-D-ribosyl)-ATP. 1-(5-Phospho-D-ribosyl)-ATP + Diphosphate <=> ATP + 5-Phospho-alpha-D-ribose 1-diphosphate (R01071, EC 2.4.2.17). Catalysed by ATP phosphoribosyltransferase: DICSQDRAFT_98182.
(2) 1-(5-Phospho-D-ribosyl)-ATP <=> Phosphoribosyl-AMP. 1-(5-Phospho-D-ribosyl)-ATP + H2O <=> Phosphoribosyl-AMP + Diphosphate (R04035, EC 3.6.1.31). Catalysed by phosphoribosyl-ATP pyrophosphohydrolase / phosphoribosyl-AMP cyclohydrolase / histidinol dehydrogenase: DICSQDRAFT_61314.
(3) Phosphoribosyl-AMP <=> 5-(5-Phospho-D-ribosylaminoformimino)-1-(5-phosphoribosyl)-imidazole-4-carboxamide. Phosphoribosyl-AMP + H2O <=> 5-(5-Phospho-D-ribosylaminoformimino)-1-(5-phosphoribosyl)-imidazole-4-carboxamide (R04037, EC 3.5.4.19). Catalysed by phosphoribosyl-ATP pyrophosphohydrolase / phosphoribosyl-AMP cyclohydrolase / histidinol dehydrogenase: DICSQDRAFT_61314.
(4) 5-(5-Phospho-D-ribosylaminoformimino)-1-(5-phosphoribosyl)-imidazole-4-carboxamide <=> N-(5'-Phospho-D-1'-ribulosylformimino)-5-amino-1-(5''-phospho-D-ribosyl)-4-imidazolecarboxamide (R04640, EC 5.3.1.16). Catalysed by phosphoribosylformimino-5-aminoimidazole carboxamide ribotide isomerase: DICSQDRAFT_136850.
(5) N-(5'-Phospho-D-1'-ribulosylformimino)-5-amino-1-(5''-phospho-D-ribosyl)-4-imidazolecarboxamide <=> D-erythro-1-(Imidazol-4-yl)glycerol 3-phosphate. N-(5'-Phospho-D-1'-ribulosylformimino)-5-amino-1-(5''-phospho-D-ribosyl)-4-imidazolecarboxamide + L-Glutamine <=> D-erythro-1-(Imidazol-4-yl)glycerol 3-phosphate + 1-(5'-Phosphoribosyl)-5-amino-4-imidazolecarboxamide + L-Glutamate (R04558, EC 4.3.2.10). Catalysed by imidazole glycerol-phosphate synthase: DICSQDRAFT_131060.
(6) D-erythro-1-(Imidazol-4-yl)glycerol 3-phosphate <=> 3-(Imidazol-4-yl)-2-oxopropyl phosphate. D-erythro-1-(Imidazol-4-yl)glycerol 3-phosphate <=> 3-(Imidazol-4-yl)-2-oxopropyl phosphate + H2O (R03457, EC 4.2.1.19). Catalysed by imidazoleglycerol-phosphate dehydratase: DICSQDRAFT_143358.
(7) 3-(Imidazol-4-yl)-2-oxopropyl phosphate <=> L-Histidinol phosphate. L-Histidinol phosphate + 2-Oxoglutarate <=> 3-(Imidazol-4-yl)-2-oxopropyl phosphate + L-Glutamate (R03243, EC 2.6.1.9). Catalysed by histidinol-phosphate aminotransferase: DICSQDRAFT_101490.
(8) L-Histidinol phosphate <=> L-Histidinol. Reaction R03013. No gene is listed for this step.
(9) L-Histidinol <=> L-Histidinal. L-Histidinol + NAD+ <=> L-Histidinal + NADH + H+ (R03012, EC 1.1.1.23). Catalysed by phosphoribosyl-ATP pyrophosphohydrolase / phosphoribosyl-AMP cyclohydrolase / histidinol dehydrogenase: DICSQDRAFT_61314.
(10) L-Histidinal <=> L-Histidine. L-Histidinal + H2O + NAD+ <=> L-Histidine + NADH + H+ (R01163, EC 1.1.1.23). Catalysed by phosphoribosyl-ATP pyrophosphohydrolase / phosphoribosyl-AMP cyclohydrolase / histidinol dehydrogenase: DICSQDRAFT_61314.

[Reaction sequence 9 (genes listed for only part of it)]
(1) D-Ribulose 1,5-bisphosphate <=> 2-Phosphoglycolate + 3-Phospho-D-glycerate. Reaction R03140. No gene is listed for this step.
(2) 2-Phosphoglycolate <=> Glycolate. Reaction R01334. No gene is listed for this step.
(3) Glycolate + Oxygen <=> Glyoxylate + Hydrogen peroxide. Reaction R00475. No gene is listed for this step.
(4) Hydrogen peroxide <=> Oxygen. 2 Hydrogen peroxide <=> Oxygen + 2 H2O (R00009, EC 1.11.1.6). Catalysed by catalase: DICSQDRAFT_156036, DICSQDRAFT_70887, DICSQDRAFT_82531.
(5) From the product of step 3: Glyoxylate + L-Glutamate <=> 2-Oxoglutarate + Glycine. Glycine + 2-Oxoglutarate <=> Glyoxylate + L-Glutamate (R00372, EC 2.6.1.44). Catalysed by alanine-glyoxylate transaminase / serine-glyoxylate transaminase / serine-pyruvate transaminase: DICSQDRAFT_144832.
* Alternative to step 5: Glyoxylate => Glycine. L-Alanine + Glyoxylate <=> Pyruvate + Glycine (R00369, EC 2.6.1.44). Catalysed by alanine-glyoxylate transaminase / serine-glyoxylate transaminase / serine-pyruvate transaminase: DICSQDRAFT_144832.
(6) Glycine <=> L-Serine. 5,10-Methylenetetrahydrofolate + Glycine + H2O <=> Tetrahydrofolate + L-Serine (R00945, EC 2.1.2.1). Catalysed by glycine hydroxymethyltransferase: DICSQDRAFT_178906.
(7) L-Serine + Glyoxylate <=> Hydroxypyruvate + Glycine (R00588, EC 2.6.1.45). Catalysed by alanine-glyoxylate transaminase / serine-glyoxylate transaminase / serine-pyruvate transaminase: DICSQDRAFT_144832.
(8) Hydroxypyruvate <=> D-Glycerate. D-Glycerate + NAD+ <=> Hydroxypyruvate + NADH + H+ (R01388, EC 1.1.1.26, 1.1.1.81). Catalysed by glyoxylate reductase: DICSQDRAFT_129398; glyoxylate/hydroxypyruvate reductase: DICSQDRAFT_54562. Alternatively: D-Glycerate + NADP+ <=> Hydroxypyruvate + NADPH + H+ (R01392, EC 1.1.1.79, 1.1.1.81). Catalysed by glyoxylate/hydroxypyruvate reductase: DICSQDRAFT_54562.
(9) D-Glycerate <=> 3-Phospho-D-glycerate. ATP + D-Glycerate <=> ADP + 3-Phospho-D-glycerate (R01514, EC 2.7.1.31). Catalysed by D-glycerate 3-kinase: DICSQDRAFT_134508, DICSQDRAFT_157320.
(10) From the product of step 7: Glycine <=> Ammonia. Glycine + Tetrahydrofolate + NAD+ <=> 5,10-Methylenetetrahydrofolate + Ammonia + CO2 + NADH + H+ (R01221, EC 1.4.1.27). Catalysed by glycine cleavage system P protein (glycine dehydrogenase): DICSQDRAFT_176617; dihydrolipoyl dehydrogenase: DICSQDRAFT_137692; glycine cleavage system T protein (aminomethyltransferase): DICSQDRAFT_129086, DICSQDRAFT_91254; glycine cleavage system H protein: DICSQDRAFT_76324.

[Reaction sequence 10 (genes listed for only part of it)]
(1) Acetyl-CoA <=> Acetoacetyl-CoA. 2 Acetyl-CoA <=> CoA + Acetoacetyl-CoA (R00238, EC 2.3.1.16, 2.3.1.9). Catalysed by acetyl-CoA C-acetyltransferase: DICSQDRAFT_145972; acetyl-CoA acyltransferase 1: DICSQDRAFT_130920, DICSQDRAFT_164728, DICSQDRAFT_87776.
(2) Acetoacetyl-CoA + Acetyl-CoA <=> (S)-3-Hydroxy-3-methylglutaryl-CoA. (S)-3-Hydroxy-3-methylglutaryl-CoA + CoA <=> Acetyl-CoA + H2O + Acetoacetyl-CoA (R01978, EC 2.3.3.10). Catalysed by hydroxymethylglutaryl-CoA synthase: DICSQDRAFT_92577.
(3) (S)-3-Hydroxy-3-methylglutaryl-CoA <=> (R)-Mevalonate. (R)-Mevalonate + CoA + 2 NADP+ <=> (S)-3-Hydroxy-3-methylglutaryl-CoA + 2 NADPH + 2 H+ (R02082, EC 1.1.1.34). Catalysed by hydroxymethylglutaryl-CoA reductase (NADPH): DICSQDRAFT_102019.
(4) (R)-Mevalonate <=> (R)-5-Phosphomevalonate. Reaction R02245. No gene is listed for this step.
(5) (R)-5-Phosphomevalonate <=> (R)-5-Diphosphomevalonate. ATP + (R)-5-Phosphomevalonate <=> ADP + (R)-5-Diphosphomevalonate (R03245, EC 2.7.4.2). Catalysed by phosphomevalonate kinase: DICSQDRAFT_50463.
(6) (R)-5-Diphosphomevalonate <=> Isopentenyl diphosphate. ATP + (R)-5-Diphosphomevalonate <=> ADP + Orthophosphate + Isopentenyl diphosphate + CO2 (R01121, EC 4.1.1.33). Catalysed by diphosphomevalonate decarboxylase: DICSQDRAFT_94421.
(7) Isopentenyl diphosphate <=> Dimethylallyl diphosphate (R01123, EC 5.3.3.2). Catalysed by isopentenyl-diphosphate Delta-isomerase: DICSQDRAFT_130980.

[Reaction sequence 11 (genes listed for only part of it)]
(1) L-Glutamyl-tRNA(Glu) <=> (S)-4-Amino-5-oxopentanoate. Reaction R04109. No gene is listed for this step.
(2) (S)-4-Amino-5-oxopentanoate <=> 5-Aminolevulinate. Reaction R02272. No gene is listed for this step.
(3) 5-Aminolevulinate <=> Porphobilinogen. Reaction R00036 (DICSQDRAFT_51069), as in step 2 of reaction sequence 2.
(4) Porphobilinogen <=> Hydroxymethylbilane. Reaction R00084 (DICSQDRAFT_110089, DICSQDRAFT_66851), as in step 3 of reaction sequence 2.
(5) Hydroxymethylbilane <=> Uroporphyrinogen III. Reaction R03165 (DICSQDRAFT_72538), as in step 4 of reaction sequence 2.
(6) Uroporphyrinogen III <=> Precorrin 2. 2 S-Adenosyl-L-methionine + Uroporphyrinogen III <=> 2 S-Adenosyl-L-homocysteine + Precorrin 2 (R03194, EC 2.1.1.107). Catalysed by uroporphyrin-III C-methyltransferase: DICSQDRAFT_96651.
(7) Precorrin 2 <=> Sirohydrochlorin. Precorrin 2 + NAD+ <=> Sirohydrochlorin + NADH + H+ (R03947, EC 1.3.1.76). Catalysed by precorrin-2 dehydrogenase / sirohydrochlorin ferrochelatase: DICSQDRAFT_84170.
(8) Sirohydrochlorin <=> Siroheme. Siroheme + 2 H+ <=> Fe2+ + Sirohydrochlorin (R02864, EC 4.99.1.4). Catalysed by precorrin-2 dehydrogenase / sirohydrochlorin ferrochelatase: DICSQDRAFT_84170.

[Reaction sequence 12 (genes listed for only part of it)]
(1) Chorismate <=> Anthranilate. Chorismate + Ammonia <=> Anthranilate + Pyruvate + H2O (R00985, EC 4.1.3.27). Catalysed by anthranilate synthase / indole-3-glycerol phosphate synthase: DICSQDRAFT_99819; anthranilate synthase component I: DICSQDRAFT_165348; anthranilate synthase / indole-3-glycerol phosphate synthase / phosphoribosylanthranilate isomerase: DICSQDRAFT_177844. Alternatively: Chorismate + L-Glutamine <=> Anthranilate + Pyruvate + L-Glutamate (R00986, EC 4.1.3.27). Catalysed by anthranilate synthase / indole-3-glycerol phosphate synthase: DICSQDRAFT_99819; anthranilate synthase component I: DICSQDRAFT_165348; anthranilate synthase / indole-3-glycerol phosphate synthase / phosphoribosylanthranilate isomerase: DICSQDRAFT_177844.
(2) Anthranilate <=> N-(5-Phospho-D-ribosyl)anthranilate. Reaction R01073. No gene is listed for this step.
(3) N-(5-Phospho-D-ribosyl)anthranilate <=> 1-(2-Carboxyphenylamino)-1-deoxy-D-ribulose 5-phosphate (R03509, EC 5.3.1.24). Catalysed by anthranilate synthase / indole-3-glycerol phosphate synthase / phosphoribosylanthranilate isomerase: DICSQDRAFT_177844.
(4) 1-(2-Carboxyphenylamino)-1-deoxy-D-ribulose 5-phosphate <=> Indoleglycerol phosphate. 1-(2-Carboxyphenylamino)-1-deoxy-D-ribulose 5-phosphate <=> Indoleglycerol phosphate + CO2 + H2O (R03508, EC 4.1.1.48). Catalysed by anthranilate synthase / indole-3-glycerol phosphate synthase: DICSQDRAFT_99819; anthranilate synthase / indole-3-glycerol phosphate synthase / phosphoribosylanthranilate isomerase: DICSQDRAFT_177844.
(5) Indoleglycerol phosphate <=> L-Tryptophan. L-Serine + Indoleglycerol phosphate <=> L-Tryptophan + D-Glyceraldehyde 3-phosphate + H2O (R02722, EC 4.2.1.20). Catalysed by tryptophan synthase: DICSQDRAFT_98330.

[Reaction sequence 13]
(1) L-Valine <=> 3-Methyl-2-oxobutanoic acid. Reaction R01214 (DICSQDRAFT_130786), as in step 5 of reaction sequence 1.
(2) 3-Methyl-2-oxobutanoic acid <=> 2-Dehydropantoate. 5,10-Methylenetetrahydrofolate + 3-Methyl-2-oxobutanoic acid + H2O <=> Tetrahydrofolate + 2-Dehydropantoate (R01226, EC 2.1.2.11). Catalysed by 3-methyl-2-oxobutanoate hydroxymethyltransferase: DICSQDRAFT_69829.
(3) 2-Dehydropantoate <=> (R)-Pantoate. (R)-Pantoate + NADP+ <=> 2-Dehydropantoate + NADPH + H+ (R02472, EC 1.1.1.169). Catalysed by 2-dehydropantoate 2-reductase: DICSQDRAFT_179253.
(4) New starting compound: L-Aspartate <=> beta-Alanine. L-Aspartate <=> beta-Alanine + CO2 (R00489, EC 4.1.1.15). Catalysed by glutamate decarboxylase: DICSQDRAFT_165380.
(5) (R)-Pantoate + beta-Alanine <=> Pantothenate. ATP + (R)-Pantoate + beta-Alanine <=> AMP + Diphosphate + Pantothenate (R02473, EC 6.3.2.1). Catalysed by pantoate--beta-alanine ligase: DICSQDRAFT_157481.

[Reaction sequence 14 (genes listed for only part of it)]
(1) L-Aspartate <=> 4-Phospho-L-aspartate. ATP + L-Aspartate <=> ADP + 4-Phospho-L-aspartate (R00480, EC 2.7.2.4). Catalysed by aspartate kinase: DICSQDRAFT_82388.
(2) 4-Phospho-L-aspartate <=> L-Aspartate 4-semialdehyde. Reaction R02291. No gene is listed for this step.
(3) L-Aspartate 4-semialdehyde <=> L-Homoserine. L-Homoserine + NAD+ <=> L-Aspartate 4-semialdehyde + NADH + H+ (R01773, EC 1.1.1.3). Catalysed by homoserine dehydrogenase: DICSQDRAFT_137344. Alternatively: L-Homoserine + NADP+ <=> L-Aspartate 4-semialdehyde + NADPH + H+ (R01775, EC 1.1.1.3). Catalysed by homoserine dehydrogenase: DICSQDRAFT_137344.
(4) L-Homoserine <=> O-Phospho-L-homoserine. ATP + L-Homoserine <=> ADP + O-Phospho-L-homoserine (R01771, EC 2.7.1.39). Catalysed by homoserine kinase: DICSQDRAFT_110123.
(5) O-Phospho-L-homoserine <=> L-Threonine. O-Phospho-L-homoserine + H2O <=> L-Threonine + Orthophosphate (R01466, EC 4.2.3.1). Catalysed by threonine synthase: DICSQDRAFT_126830.

[Reaction sequence 15 (genes listed for only part of it)]
(1) Ammonia <=> L-Glutamine. ATP + L-Glutamate + Ammonia <=> ADP + Orthophosphate + L-Glutamine (R00253, EC 6.3.1.2). Catalysed by glutamine synthetase: DICSQDRAFT_152093, DICSQDRAFT_60969.
(2) L-Glutamine <=> Carbamoyl phosphate. 2 ATP + L-Glutamine + HCO3- + H2O <=> 2 ADP + Orthophosphate + L-Glutamate + Carbamoyl phosphate (R00575, EC 6.3.5.5). Catalysed by carbamoyl-phosphate synthase large subunit: DICSQDRAFT_183129; carbamoyl-phosphate synthase small subunit: DICSQDRAFT_166160; carbamoyl-phosphate synthase / aspartate carbamoyltransferase: DICSQDRAFT_87297.
(3) Carbamoyl phosphate <=> L-Citrulline. Carbamoyl phosphate + L-Ornithine <=> Orthophosphate + L-Citrulline (R01398, EC 2.1.3.3). Catalysed by ornithine carbamoyltransferase: DICSQDRAFT_68671.
(4) L-Citrulline <=> N-(L-Arginino)succinate. ATP + L-Citrulline + L-Aspartate <=> AMP + Diphosphate + N-(L-Arginino)succinate (R01954, EC 6.3.4.5). Catalysed by argininosuccinate synthase: DICSQDRAFT_107820.
(5) N-(L-Arginino)succinate <=> L-Arginine. N-(L-Arginino)succinate <=> Fumarate + L-Arginine (R01086, EC 4.3.2.1). Catalysed by argininosuccinate lyase: DICSQDRAFT_50012.
(6) L-Arginine <=> CO2 + Ammonia. Reaction R13308. No gene is listed for this step.

[Further reactions]
* Cycloartenol <=> 24-Methylidenecycloartanol. Cycloartenol + S-Adenosyl-L-methionine <=> 24-Methylidenecycloartanol + S-Adenosyl-L-homocysteine (R07481, EC 2.1.1.41). Catalysed by sterol 24-C-methyltransferase: DICSQDRAFT_141756.
* Obtusifoliol <=> 4alpha-Methyl-5alpha-ergosta-8,14,24(28)-trien-3beta-ol. Obtusifoliol + 3 [Reduced NADPH---hemoprotein reductase] + 3 Oxygen <=> 4alpha-Methyl-5alpha-ergosta-8,14,24(28)-trien-3beta-ol + Formate + 3 [Oxidized NADPH---hemoprotein reductase] + 4 H2O (R05731, EC 1.14.14.154). Catalysed by sterol 14alpha-demethylase: DICSQDRAFT_124779, DICSQDRAFT_147974.
* 4alpha-Methyl-5alpha-ergosta-8,14,24(28)-trien-3beta-ol <=> 4alpha-Methylfecosterol. 4alpha-Methyl-5alpha-ergosta-8,14,24(28)-trien-3beta-ol + NADPH + H+ <=> 4alpha-Methylfecosterol + NADP+ (R07483, EC 1.3.1.70). Catalysed by Delta14-sterol reductase: DICSQDRAFT_179308.
* Delta7-Avenasterol <=> 5-Dehydroavenasterol. Delta7-Avenasterol + 2 Ferrocytochrome b5 + Oxygen + 2 H+ <=> 5-Dehydroavenasterol + 2 Ferricytochrome b5 + 2 H2O (R07486, EC 1.14.19.20). Catalysed by Delta7-sterol 5-desaturase: DICSQDRAFT_166781.
* OPC8-CoA <=> trans-2-Enoyl-OPC8-CoA. OPC8-CoA + FAD <=> trans-2-Enoyl-OPC8-CoA + FADH2 (R07888, EC 1.3.3.6). Catalysed by acyl-CoA oxidase: DICSQDRAFT_111302, DICSQDRAFT_180674.
* 3-Oxo-OPC8-CoA <=> OPC6-CoA. OPC6-CoA + Acetyl-CoA <=> CoA + 3-Oxo-OPC8-CoA (R07891, EC 2.3.1.16). Catalysed by acetyl-CoA acyltransferase 1: DICSQDRAFT_130920, DICSQDRAFT_164728, DICSQDRAFT_87776.
* OPC6-CoA <=> trans-2-Enoyl-OPC6-CoA. OPC6-CoA + FAD <=> trans-2-Enoyl-OPC6-CoA + FADH2 (R07892, EC 1.3.3.6). Catalysed by acyl-CoA oxidase: DICSQDRAFT_111302, DICSQDRAFT_180674.
* 3-Oxo-OPC6-CoA <=> OPC4-CoA. OPC4-CoA + Acetyl-CoA <=> CoA + 3-Oxo-OPC6-CoA (R07895, EC 2.3.1.16). Catalysed by acetyl-CoA acyltransferase 1: DICSQDRAFT_130920, DICSQDRAFT_164728, DICSQDRAFT_87776.
* OPC4-CoA <=> trans-2-Enoyl-OPC4-CoA. OPC4-CoA + FAD <=> trans-2-Enoyl-OPC4-CoA + FADH2 (R07896, EC 1.3.3.6). Catalysed by acyl-CoA oxidase: DICSQDRAFT_111302, DICSQDRAFT_180674.

The pathway described above: Biosynthesis of secondary metabolites - Dichomitus squalens
KEGG pathway dsq01110
Class: Pathway map
